Cardiolipin Biosynthesis CL(20:2(11Z,14Z)/20:2(11Z,14Z)/16:1(9Z)/14:0) (SMP0329611)

Organism: Mus musculus
Category: Metabolite Pathway / Metabolic

Description
Cardiolipin (CL) is an important component of the inner mitochondrial membrane where it constitutes about 20% of the total lipid composition. It is essential for the optimal function of numerous enzymes that are involved in mitochondrial energy metabolism (Wikipedia). Cardiolipin biosynthesis occurs mainly in the mitochondria, but there also exists an alternative synthesis route for CDP-diacylglycerol that takes place in the endoplasmic reticulum. This second route may supplement this pathway. All membrane-localized enzymes are coloured dark green in the image. First, dihydroxyacetone phosphate (or glycerone phosphate) from glycolysis is used by the cytosolic enzyme glycerol-3-phosphate dehydrogenase [NAD(+)] to synthesize sn-glycerol 3-phosphate. Second, the mitochondrial outer membrane enzyme glycerol-3-phosphate acyltransferase esterifies an acyl-group to the sn-1 position of sn-glycerol 3-phosphate to form 1-acyl-sn-glycerol 3-phosphate (lysophosphatidic acid or LPA). Third, the enzyme 1-acyl-sn-glycerol-3-phosphate acyltransferase converts LPA into phosphatidic acid (PA or 1,2-diacyl-sn-glycerol 3-phosphate) by esterifying an acyl-group to the sn-2 position of the glycerol backbone. PA is then transferred to the inner mitochondrial membrane to continue cardiolipin synthesis. Fourth, magnesium-dependent phosphatidate cytidylyltransferase catalyzes the conversion of PA into CDP-diacylglycerol. Fifth, CDP-diacylglycerol--glycerol-3-phosphate 3-phosphatidyltransferase synthesizes phosphatidylglycerophosphate (PGP). Sixth, phosphatidylglycerophosphatase and protein-tyrosine phosphatase dephosphorylates PGP to form phosphatidylglycerol (PG). Last, cardiolipin synthase catalyzes the synthesis of cardiolipin by transferring a phosphatidyl group from a second CDP-diacylglycerol to PG. It requires a divalent metal cation cofactor.

References
PMID 3027100, PMID 3755721, PMID 3015943, PMID 1721057, PMID 16682971, PMID 16141072